iML1515_duplicated-2 (brsynth/PINN-v2): Transport, Outer Membrane Porin (part 2 of 3)
Organism: Escherichia coli str. K-12 substr. MG1655
551 reactions and 9 genes.
The model file names no subsystems; reactions are grouped by the subsystem or pathway that their identifiers have in BiGG, VMH, KEGG or MetaCyc, so a group may be only a fragment of its pathway.

190. 4-aminobutyrate transport via diffusion (extracellular to periplasm) (ABUTtex_i)
   4-Aminobutanoate [extracellular space] → 4-Aminobutanoate [periplasm]
   Genes: phoE or ompF or ompN or ompC

191. 4-aminobutyrate transport via diffusion (extracellular to periplasm) (ABUTtex_o)
   4-Aminobutanoate [periplasm] → 4-Aminobutanoate [extracellular space]

192. Phosphonate transport via diffusion (extracellular to periplasm) (PPTtex_i)
   Phosphonate [extracellular space] → Phosphonate [periplasm]
   Genes: phoE or ompF or ompN or ompC

193. Phosphonate transport via diffusion (extracellular to periplasm) (PPTtex_o)
   Phosphonate [periplasm] → Phosphonate [extracellular space]

194. Beta D-galactose transport via diffusion (extracellular to periplasm) (GALBDtex_i)
   Beta D-Galactose [extracellular space] → Beta D-Galactose [periplasm]
   Genes: ompC or phoE or ompF or ompN

195. Beta D-galactose transport via diffusion (extracellular to periplasm) (GALBDtex_o)
   Beta D-Galactose [periplasm] → Beta D-Galactose [extracellular space]

196. Putrescine transport via diffusion (extracellular to periplasm) (PTRCtex_i)
   Putrescine [extracellular space] → Putrescine [periplasm]
   Genes: phoE or ompF or ompN or ompC

197. Putrescine transport via diffusion (extracellular to periplasm) (PTRCtex_o)
   Putrescine [periplasm] → Putrescine [extracellular space]

198. Pyruvate transport via diffusion (extracellular to periplasm) (PYRtex_i)
   Pyruvate [extracellular space] → Pyruvate [periplasm]
   Genes: phoE or ompF or ompN or ompC

199. Pyruvate transport via diffusion (extracellular to periplasm) (PYRtex_o)
   Pyruvate [periplasm] → Pyruvate [extracellular space]

200. Sulfoaceate transport via diffusion (extracellular to periplasm) (SULFACtex_i)
   Sulfoacetate [extracellular space] → Sulfoacetate [periplasm]
   Genes: ompN or ompC or phoE or ompF

201. Sulfoaceate transport via diffusion (extracellular to periplasm) (SULFACtex_o)
   Sulfoacetate [periplasm] → Sulfoacetate [extracellular space]

202. D-serine transport via diffusion (extracellular to periplasm) (DSERtex_i)
   D-Serine [extracellular space] → D-Serine [periplasm]
   Genes: phoE or ompF or ompN or ompC

203. D-serine transport via diffusion (extracellular to periplasm) (DSERtex_o)
   D-Serine [periplasm] → D-Serine [extracellular space]

204. L-serine transport via diffusion (extracellular to periplasm) (SERtex_i)
   L-Serine [extracellular space] → L-Serine [periplasm]
   Genes: phoE or ompF or ompN or ompC

205. L-serine transport via diffusion (extracellular to periplasm) (SERtex_o)
   L-Serine [periplasm] → L-Serine [extracellular space]

206. Nitric oxide transport via diffusion (extracellular to periplasm) (NOtex_i)
   Nitric oxide [extracellular space] → Nitric oxide [periplasm]
   Genes: phoE or ompF or ompN or ompC

207. Nitric oxide transport via diffusion (extracellular to periplasm) (NOtex_o)
   Nitric oxide [periplasm] → Nitric oxide [extracellular space]

208. Nitrious oxide transport via diffusion (extracellular to periplasm) (N2Otex_i)
   Nitrous oxide [extracellular space] → Nitrous oxide [periplasm]
   Genes: phoE or ompF or ompN or ompC

209. Nitrious oxide transport via diffusion (extracellular to periplasm) (N2Otex_o)
   Nitrous oxide [periplasm] → Nitrous oxide [extracellular space]

210. Phenethylamine transport via diffusion (extracellular to periplasm) (PEAMNtex_i)
   Phenethylamine [extracellular space] → Phenethylamine [periplasm]
   Genes: phoE or ompF or ompN or ompC

211. Phenethylamine transport via diffusion (extracellular to periplasm) (PEAMNtex_o)
   Phenethylamine [periplasm] → Phenethylamine [extracellular space]

212. Phenethylacetaldehyde transport via diffusion (extracellular to periplasm) (PACALDtex_i)
   Phenylacetaldehyde [extracellular space] → Phenylacetaldehyde [periplasm]
   Genes: phoE or ompF or ompN or ompC

213. Phenethylacetaldehyde transport via diffusion (extracellular to periplasm) (PACALDtex_o)
   Phenylacetaldehyde [periplasm] → Phenylacetaldehyde [extracellular space]

214. N-acetyl-D-galactosamine 1-phosphate transport via diffusion (extracellular to periplasm) (ACGAL1Ptex_i)
   N-Acetyl-D-galactosamine 1-phosphate [extracellular space] → N-Acetyl-D-galactosamine 1-phosphate [periplasm]
   Genes: phoE or ompF or ompN or ompC

215. N-acetyl-D-galactosamine 1-phosphate transport via diffusion (extracellular to periplasm) (ACGAL1Ptex_o)
   N-Acetyl-D-galactosamine 1-phosphate [periplasm] → N-Acetyl-D-galactosamine 1-phosphate [extracellular space]

216. N-acetyl-D-galactosamine transport via diffusion (extracellular to periplasm) (ACGALtex_i)
   N-Acetyl-D-galactosamine [extracellular space] → N-Acetyl-D-galactosamine [periplasm]
   Genes: phoE or ompF or ompN or ompC

217. N-acetyl-D-galactosamine transport via diffusion (extracellular to periplasm) (ACGALtex_o)
   N-Acetyl-D-galactosamine [periplasm] → N-Acetyl-D-galactosamine [extracellular space]

218. D-glucuronate 1-phosphate transport via diffusion (extracellular to periplasm) (GLCUR1Ptex_i)
   D-Glucuronate 1-phosphate [extracellular space] → D-Glucuronate 1-phosphate [periplasm]
   Genes: phoE or ompF or ompN or ompC

219. D-glucuronate 1-phosphate transport via diffusion (extracellular to periplasm) (GLCUR1Ptex_o)
   D-Glucuronate 1-phosphate [periplasm] → D-Glucuronate 1-phosphate [extracellular space]

220. UDP-D-glucuronate transport via diffusion (extracellular to periplasm) (UDPGLCURtex_i)
   UDP-D-glucuronate [extracellular space] → UDP-D-glucuronate [periplasm]
   Genes: phoE or ompF or ompN or ompC

221. UDP-D-glucuronate transport via diffusion (extracellular to periplasm) (UDPGLCURtex_o)
   UDP-D-glucuronate [periplasm] → UDP-D-glucuronate [extracellular space]

222. Isethionate transport via diffusion (extracellular to periplasm) (ISETACtex_i)
   Isethionic acid [extracellular space] → Isethionic acid [periplasm]
   Genes: phoE or ompF or ompN or ompC

223. Isethionate transport via diffusion (extracellular to periplasm) (ISETACtex_o)
   Isethionic acid [periplasm] → Isethionic acid [extracellular space]

224. UDPglucose transport via diffusion (extracellular to periplasm) (UDPGtex_i)
   UDPglucose [extracellular space] → UDPglucose [periplasm]
   Genes: phoE or ompF or ompN or ompC

225. UDPglucose transport via diffusion (extracellular to periplasm) (UDPGtex_o)
   UDPglucose [periplasm] → UDPglucose [extracellular space]

226. UDPgalactose transport via diffusion (extracellular to periplasm) (UDPGALtex_i)
   UDPgalactose [extracellular space] → UDPgalactose [periplasm]
   Genes: ompF or ompN or ompC or phoE

227. UDPgalactose transport via diffusion (extracellular to periplasm) (UDPGALtex_o)
   UDPgalactose [periplasm] → UDPgalactose [extracellular space]

228. N-acetyl-D-glucosamine 1-phosphate transport via diffusion (extracellular to periplasm) (ACGAM1Ptex_i)
   N-Acetyl-D-glucosamine 1-phosphate [extracellular space] → N-Acetyl-D-glucosamine 1-phosphate [periplasm]
   Genes: phoE or ompF or ompN or ompC

229. N-acetyl-D-glucosamine 1-phosphate transport via diffusion (extracellular to periplasm) (ACGAM1Ptex_o)
   N-Acetyl-D-glucosamine 1-phosphate [periplasm] → N-Acetyl-D-glucosamine 1-phosphate [extracellular space]

230. UDP-N-acetyl-D-glucosamine transport via diffusion (extracellular to periplasm) (UACGAMtex_i)
   UDP-N-acetyl-D-glucosamine [extracellular space] → UDP-N-acetyl-D-glucosamine [periplasm]
   Genes: phoE or ompF or ompN or ompC

231. UDP-N-acetyl-D-glucosamine transport via diffusion (extracellular to periplasm) (UACGAMtex_o)
   UDP-N-acetyl-D-glucosamine [periplasm] → UDP-N-acetyl-D-glucosamine [extracellular space]

232. UDP-N-acetyl-D-galactosamine transport via diffusion (extracellular to periplasm) (UDPACGALtex_i)
   UDP-N-acetyl-D-galactosamine [extracellular space] → UDP-N-acetyl-D-galactosamine [periplasm]
   Genes: phoE or ompF or ompN or ompC

233. UDP-N-acetyl-D-galactosamine transport via diffusion (extracellular to periplasm) (UDPACGALtex_o)
   UDP-N-acetyl-D-galactosamine [periplasm] → UDP-N-acetyl-D-galactosamine [extracellular space]

234. Cyanide transport via diffusion (extracellular to periplasm) (CYANtex_i)
   Hydrogen cyanide [extracellular space] → Hydrogen cyanide [periplasm]
   Genes: phoE or ompF or ompN or ompC

235. Cyanide transport via diffusion (extracellular to periplasm) (CYANtex_o)
   Hydrogen cyanide [periplasm] → Hydrogen cyanide [extracellular space]

236. Sulfite transport via diffusion (extracellular to periplasm) (SO3tex_i)
   Sulfite [extracellular space] → Sulfite [periplasm]
   Genes: phoE or ompF or ompN or ompC

237. Sulfite transport via diffusion (extracellular to periplasm) (SO3tex_o)
   Sulfite [periplasm] → Sulfite [extracellular space]

238. Thiocyanate transport via diffusion (extracellular to periplasm) (TCYNTtex_i)
   Thiocyanate [extracellular space] → Thiocyanate [periplasm]
   Genes: phoE or ompF or ompN or ompC

239. Thiocyanate transport via diffusion (extracellular to periplasm) (TCYNTtex_o)
   Thiocyanate [periplasm] → Thiocyanate [extracellular space]

240. L-methionine S-oxide diffusion (extracellular) (METSOX1tex_i)
   L-Methionine Sulfoxide [extracellular space] → L-Methionine Sulfoxide [periplasm]
   Genes: phoE or ompF or ompN or ompC

241. L-methionine S-oxide diffusion (extracellular) (METSOX1tex_o)
   L-Methionine Sulfoxide [periplasm] → L-Methionine Sulfoxide [extracellular space]

242. L-methionine R-oxide diffusion (extracellular) (METSOX2tex_i)
   L-methionine-R-sulfoxide [extracellular space] → L-methionine-R-sulfoxide [periplasm]
   Genes: phoE or ompF or ompN or ompC

243. L-methionine R-oxide diffusion (extracellular) (METSOX2tex_o)
   L-methionine-R-sulfoxide [periplasm] → L-methionine-R-sulfoxide [extracellular space]

244. 3UMP transport via diffusion (extracellular to periplasm) (3UMPtex_i)
   3 UMP [extracellular space] → 3 UMP [periplasm]
   Genes: phoE or ompF or ompN or ompC

245. 3UMP transport via diffusion (extracellular to periplasm) (3UMPtex_o)
   3 UMP [periplasm] → 3 UMP [extracellular space]

246. Methanesulfonate transport via diffusion (extracellular to periplasm) (MSO3tex_i)
   Methanesulfonate [extracellular space] → Methanesulfonate [periplasm]
   Genes: phoE or ompF or ompN or ompC

247. Methanesulfonate transport via diffusion (extracellular to periplasm) (MSO3tex_o)
   Methanesulfonate [periplasm] → Methanesulfonate [extracellular space]

248. 3GMP transport via diffusion (extracellular to periplasm) (3GMPtex_i)
   Guanosine 3 phosphate [extracellular space] → Guanosine 3 phosphate [periplasm]
   Genes: phoE or ompF or ompN or ompC

249. 3GMP transport via diffusion (extracellular to periplasm) (3GMPtex_o)
   Guanosine 3 phosphate [periplasm] → Guanosine 3 phosphate [extracellular space]

250. Sulfate transport via diffusion (extracellular to periplasm) (SO4tex_i)
   Sulfate [extracellular space] → Sulfate [periplasm]
   Genes: phoE or ompF or ompN or ompC

251. Sulfate transport via diffusion (extracellular to periplasm) (SO4tex_o)
   Sulfate [periplasm] → Sulfate [extracellular space]

252. Dopamine transport via diffusion (extracellular to periplasm) (DOPAtex_i)
   Dopamine [extracellular space] → Dopamine [periplasm]
   Genes: phoE or ompF or ompN or ompC

253. Dopamine transport via diffusion (extracellular to periplasm) (DOPAtex_o)
   Dopamine [periplasm] → Dopamine [extracellular space]

254. 4-hydroxyphenylacetaldehyde transport via diffusion (extracellular to periplasm) (4HOXPACDtex_i)
   4-Hydroxyphenylacetaldehyde [extracellular space] → 4-Hydroxyphenylacetaldehyde [periplasm]
   Genes: phoE or ompF or ompN or ompC

255. 4-hydroxyphenylacetaldehyde transport via diffusion (extracellular to periplasm) (4HOXPACDtex_o)
   4-Hydroxyphenylacetaldehyde [periplasm] → 4-Hydroxyphenylacetaldehyde [extracellular space]

256. Spermidine transport via diffusion (extracellular to periplasm) (SPMDtex_i)
   Spermidine [extracellular space] → Spermidine [periplasm]
   Genes: ompC or phoE or ompF or ompN

257. Spermidine transport via diffusion (extracellular to periplasm) (SPMDtex_o)
   Spermidine [periplasm] → Spermidine [extracellular space]

258. Ethanolamine transport via diffusion (extracellular) (ETHAtex_i)
   Ethanolamine [extracellular space] → Ethanolamine [periplasm]
   Genes: phoE or ompF or ompN or ompC

259. Ethanolamine transport via diffusion (extracellular) (ETHAtex_o)
   Ethanolamine [periplasm] → Ethanolamine [extracellular space]

260. Glycerophosphserine transport via diffusion (extracellular to periplasm) (G3PStex_i)
   Glycerophosphoserine [extracellular space] → Glycerophosphoserine [periplasm]
   Genes: phoE or ompF or ompN or ompC

261. Glycerophosphserine transport via diffusion (extracellular to periplasm) (G3PStex_o)
   Glycerophosphoserine [periplasm] → Glycerophosphoserine [extracellular space]

262. Succinate transport via diffusion (extracellular to periplasm) (SUCCtex_i)
   Succinate [extracellular space] → Succinate [periplasm]
   Genes: phoE or ompF or ompN or ompC

263. Succinate transport via diffusion (extracellular to periplasm) (SUCCtex_o)
   Succinate [periplasm] → Succinate [extracellular space]

264. Sucrose transport transport via diffusion (extracellular to periplasm) (SUCRtex_i)
   Sucrose [extracellular space] → Sucrose [periplasm]
   Genes: phoE or ompF or ompN or ompC

265. Sucrose transport transport via diffusion (extracellular to periplasm) (SUCRtex_o)
   Sucrose [periplasm] → Sucrose [extracellular space]

266. Glycerol-2-phosphate transport via diffusion (extracellular to periplasm) (GLYC2Ptex_i)
   Glycerol 2-phosphate [extracellular space] → Glycerol 2-phosphate [periplasm]
   Genes: phoE or ompF or ompN or ompC

267. Glycerol-2-phosphate transport via diffusion (extracellular to periplasm) (GLYC2Ptex_o)
   Glycerol 2-phosphate [periplasm] → Glycerol 2-phosphate [extracellular space]

268. Phospho-L-serine transport via diffusion (extracellular to periplasm) (PSERtex_i)
   O-Phospho-L-serine [extracellular space] → O-Phospho-L-serine [periplasm]
   Genes: phoE or ompF or ompN or ompC

269. Phospho-L-serine transport via diffusion (extracellular to periplasm) (PSERtex_o)
   O-Phospho-L-serine [periplasm] → O-Phospho-L-serine [extracellular space]

270. Tartrate transport via diffusion (extracellular to periplasm) (TARTRtex_i)
   L-tartrate [extracellular space] → L-tartrate [periplasm]
   Genes: phoE or ompF or ompN or ompC

271. Tartrate transport via diffusion (extracellular to periplasm) (TARTRtex_o)
   L-tartrate [periplasm] → L-tartrate [extracellular space]

272. Ribose 5-phosphate transport via diffusion (extracellular to periplasm) (R5Ptex_i)
   Alpha-D-Ribose 5-phosphate [extracellular space] → Alpha-D-Ribose 5-phosphate [periplasm]
   Genes: phoE or ompF or ompN or ompC

273. Ribose 5-phosphate transport via diffusion (extracellular to periplasm) (R5Ptex_o)
   Alpha-D-Ribose 5-phosphate [periplasm] → Alpha-D-Ribose 5-phosphate [extracellular space]

274. Phospho-L-threonine transport via diffusion (extracellular to periplasm) (THRPtex_i)
   L-Threonine O-3-phosphate [extracellular space] → L-Threonine O-3-phosphate [periplasm]
   Genes: phoE or ompF or ompN or ompC

275. Phospho-L-threonine transport via diffusion (extracellular to periplasm) (THRPtex_o)
   L-Threonine O-3-phosphate [periplasm] → L-Threonine O-3-phosphate [extracellular space]

276. Phopho-L-tyrosine transport via diffusion (extracellular to periplasm) (TYRPtex_i)
   Phosphotyrosine [extracellular space] → Phosphotyrosine [periplasm]
   Genes: phoE or ompF or ompN or ompC

277. Phopho-L-tyrosine transport via diffusion (extracellular to periplasm) (TYRPtex_o)
   Phosphotyrosine [periplasm] → Phosphotyrosine [extracellular space]

278. Taurine transport via diffusion (extracellular to periplasm) (TAURtex_i)
   Taurine [extracellular space] → Taurine [periplasm]
   Genes: phoE or ompF or ompN or ompC

279. Taurine transport via diffusion (extracellular to periplasm) (TAURtex_o)
   Taurine [periplasm] → Taurine [extracellular space]

280. L-threonine transport via diffusion (extracellular to periplasm) (THRtex_i)
   L-Threonine [extracellular space] → L-Threonine [periplasm]
   Genes: phoE or ompF or ompN or ompC

281. L-threonine transport via diffusion (extracellular to periplasm) (THRtex_o)
   L-Threonine [periplasm] → L-Threonine [extracellular space]

282. Thymidine transport via diffusion (extracellular to periplasm) (THMDtex_i)
   Thymidine [extracellular space] → Thymidine [periplasm]
   Genes: phoE or ompF or ompN or ompC

283. Thymidine transport via diffusion (extracellular to periplasm) (THMDtex_o)
   Thymidine [periplasm] → Thymidine [extracellular space]

284. Citrate transport via diffusion (extracellular to periplasm) (CITtex_i)
   Citrate [extracellular space] → Citrate [periplasm]
   Genes: phoE or ompF or ompN or ompC

285. Citrate transport via diffusion (extracellular to periplasm) (CITtex_o)
   Citrate [periplasm] → Citrate [extracellular space]

286. N-Acetyl-D-glucosamine transport via diffusion (extracellular to periplasm) (ACGAtex_i)
   N-Acetyl-D-glucosamine [extracellular space] → N-Acetyl-D-glucosamine [periplasm]
   Genes: phoE or ompF or ompN or ompC

287. N-Acetyl-D-glucosamine transport via diffusion (extracellular to periplasm) (ACGAtex_o)
   N-Acetyl-D-glucosamine [periplasm] → N-Acetyl-D-glucosamine [extracellular space]

288. D-methionine transport via diffusion (extracellular to periplasm) (METDtex_i)
   D-Methionine [extracellular space] → D-Methionine [periplasm]
   Genes: phoE or ompF or ompN or ompC

289. D-methionine transport via diffusion (extracellular to periplasm) (METDtex_o)
   D-Methionine [periplasm] → D-Methionine [extracellular space]

290. L-methionine transport via diffusion (extracellular to periplasm) (METtex_i)
   L-Methionine [extracellular space] → L-Methionine [periplasm]
   Genes: phoE or ompF or ompN or ompC

291. L-methionine transport via diffusion (extracellular to periplasm) (METtex_o)
   L-Methionine [periplasm] → L-Methionine [extracellular space]

292. Mannitol transport via diffusion (extracellular to periplasm) (MNLtex_i)
   D-Mannitol [extracellular space] → D-Mannitol [periplasm]
   Genes: ompN or ompC or phoE or ompF

293. Mannitol transport via diffusion (extracellular to periplasm) (MNLtex_o)
   D-Mannitol [periplasm] → D-Mannitol [extracellular space]

294. Glucose 6-phosphate transport via diffusion (extracellular to periplasm) (G6Ptex_i)
   D-Glucose 6-phosphate [extracellular space] → D-Glucose 6-phosphate [periplasm]
   Genes: phoE or ompF or ompN or ompC

295. Glucose 6-phosphate transport via diffusion (extracellular to periplasm) (G6Ptex_o)
   D-Glucose 6-phosphate [periplasm] → D-Glucose 6-phosphate [extracellular space]

296. Molybdate transport via diffusion (extracellular to periplasm) (MOBDtex_i)
   Molybdate [extracellular space] → Molybdate [periplasm]
   Genes: phoE or ompF or ompN or ompC

297. Molybdate transport via diffusion (extracellular to periplasm) (MOBDtex_o)
   Molybdate [periplasm] → Molybdate [extracellular space]

298. Nickel transport via diffusion (extracellular to periplasm) (NI2tex_i)
   Nickel [extracellular space] → Nickel [periplasm]
   Genes: phoE or ompF or ompN or ompC

299. Nickel transport via diffusion (extracellular to periplasm) (NI2tex_o)
   Nickel [periplasm] → Nickel [extracellular space]

300. Nicotinic acid transport via diffusion (extracellular to periplasm) (NACtex_i)
   Nicotinate [extracellular space] → Nicotinate [periplasm]
   Genes: phoE or ompF or ompN or ompC

301. Nicotinic acid transport via diffusion (extracellular to periplasm) (NACtex_o)
   Nicotinate [periplasm] → Nicotinate [extracellular space]

302. Adenine transport via diffusion (extracellular to periplasm) (ADEtex_i)
   Adenine [extracellular space] → Adenine [periplasm]
   Genes: phoE or ompF or ompN or ompC

303. Adenine transport via diffusion (extracellular to periplasm) (ADEtex_o)
   Adenine [periplasm] → Adenine [extracellular space]

304. Arsenite transport via diffusion (extracellular to periplasm) (ASO3tex_i)
   Arsenite [extracellular space] → Arsenite [periplasm]
   Genes: phoE or ompF or ompN or ompC

305. Arsenite transport via diffusion (extracellular to periplasm) (ASO3tex_o)
   Arsenite [periplasm] → Arsenite [extracellular space]

306. Agmatine transport via diffusion (extracellular to periplasm) (AGMtex_i)
   Agmatine [extracellular space] → Agmatine [periplasm]
   Genes: phoE or ompF or ompN or ompC

307. Agmatine transport via diffusion (extracellular to periplasm) (AGMtex_o)
   Agmatine [periplasm] → Agmatine [extracellular space]

308. L-alanine transport via diffusion (extracellular to periplasm) (ALAtex_i)
   L-Alanine [extracellular space] → L-Alanine [periplasm]
   Genes: phoE or ompN or ompC or ompF

309. L-alanine transport via diffusion (extracellular to periplasm) (ALAtex_o)
   L-Alanine [periplasm] → L-Alanine [extracellular space]

310. Beta-alanine transport via diffusion (extracellular to periplasm) (BALAtex_i)
   Beta-Alanine [extracellular space] → Beta-Alanine [periplasm]
   Genes: phoE or ompF or ompN or ompC

311. Beta-alanine transport via diffusion (extracellular to periplasm) (BALAtex_o)
   Beta-Alanine [periplasm] → Beta-Alanine [extracellular space]

312. D-Alanine transport via diffusion (extracellular to periplasm) (DALAtex_i)
   D-Alanine [extracellular space] → D-Alanine [periplasm]
   Genes: phoE or ompF or ompN or ompC

313. D-Alanine transport via diffusion (extracellular to periplasm) (DALAtex_o)
   D-Alanine [periplasm] → D-Alanine [extracellular space]

314. 2-O-alpha-mannosyl-D-glycerate transport via diffusion (extracellular to periplasm) (MANGLYCtex_i)
   2(alpha-D-Mannosyl)-D-glycerate [extracellular space] → 2(alpha-D-Mannosyl)-D-glycerate [periplasm]
   Genes: phoE or ompF or ompN or ompC

315. 2-O-alpha-mannosyl-D-glycerate transport via diffusion (extracellular to periplasm) (MANGLYCtex_o)
   2(alpha-D-Mannosyl)-D-glycerate [periplasm] → 2(alpha-D-Mannosyl)-D-glycerate [extracellular space]

316. D-fructuronate transport via diffusion (extracellular) (FRUURtex_i)
   D-Fructuronate [extracellular space] → D-Fructuronate [periplasm]
   Genes: phoE or ompF or ompN or ompC

317. D-fructuronate transport via diffusion (extracellular) (FRUURtex_o)
   D-Fructuronate [periplasm] → D-Fructuronate [extracellular space]

318. L-arabinose transport via diffusion (extracellular to periplasm) (ARBtex_i)
   L-Arabinose [extracellular space] → L-Arabinose [periplasm]
   Genes: phoE or ompF or ompN or ompC

319. L-arabinose transport via diffusion (extracellular to periplasm) (ARBtex_o)
   L-Arabinose [periplasm] → L-Arabinose [extracellular space]

320. L-arginine transport via diffusion (extracellular to periplasm) (ARGtex_i)
   L-Arginine [extracellular space] → L-Arginine [periplasm]
   Genes: phoE or ompF or ompN or ompC

321. L-arginine transport via diffusion (extracellular to periplasm) (ARGtex_o)
   L-Arginine [periplasm] → L-Arginine [extracellular space]

322. L-ascorbate transport via diffusion (extracellular to periplasm) (ASCBtex_i)
   L-Ascorbate [extracellular space] → L-Ascorbate [periplasm]
   Genes: phoE or ompF or ompN or ompC

323. L-ascorbate transport via diffusion (extracellular to periplasm) (ASCBtex_o)
   L-Ascorbate [periplasm] → L-Ascorbate [extracellular space]

324. D-glycerate transport via diffusion (extracellular to periplasm) (GLYCAtex_i)
   (R)-Glycerate [extracellular space] → (R)-Glycerate [periplasm]
   Genes: phoE or ompF or ompN or ompC

325. D-glycerate transport via diffusion (extracellular to periplasm) (GLYCAtex_o)
   (R)-Glycerate [periplasm] → (R)-Glycerate [extracellular space]

326. Butyrate transport via diffusion (extracellular to periplasm) (BUTtex_i)
   Butyrate (n-C4:0) [extracellular space] → Butyrate (n-C4:0) [periplasm]
   Genes: phoE or ompF or ompN or ompC

327. Butyrate transport via diffusion (extracellular to periplasm) (BUTtex_o)
   Butyrate (n-C4:0) [periplasm] → Butyrate (n-C4:0) [extracellular space]

328. Choline transport via diffusion (extracellular to periplasm) (CHLtex_i)
   Choline [extracellular space] → Choline [periplasm]
   Genes: phoE or ompF or ompN or ompC

329. Choline transport via diffusion (extracellular to periplasm) (CHLtex_o)
   Choline [periplasm] → Choline [extracellular space]

330. S-methyl-L-methionine transport via diffusion (extracellular to periplasm) (MMETtex_i)
   S-Methyl-L-methionine [extracellular space] → S-Methyl-L-methionine [periplasm]
   Genes: phoE or ompF or ompN or ompC

331. S-methyl-L-methionine transport via diffusion (extracellular to periplasm) (MMETtex_o)
   S-Methyl-L-methionine [periplasm] → S-Methyl-L-methionine [extracellular space]

332. Iron (III) transport via diffusion (extracellular to periplasm) (FE3tex_i)
   Iron (Fe3+) [extracellular space] → Iron (Fe3+) [periplasm]
   Genes: phoE or ompF or ompN or ompC

333. Iron (III) transport via diffusion (extracellular to periplasm) (FE3tex_o)
   Iron (Fe3+) [periplasm] → Iron (Fe3+) [extracellular space]

334. Magnesium (Mg+2) transport via diffusion (extracellular to periplasm) (MG2tex_i)
   Magnesium [extracellular space] → Magnesium [periplasm]
   Genes: phoE or ompF or ompN or ompC

335. Magnesium (Mg+2) transport via diffusion (extracellular to periplasm) (MG2tex_o)
   Magnesium [periplasm] → Magnesium [extracellular space]

336. Zinc (Zn+2) transport via diffusion (extracellular to periplasm) (Zn2tex_i)
   Zinc [extracellular space] → Zinc [periplasm]
   Genes: phoE or ompF or ompN or ompC

337. Zinc (Zn+2) transport via diffusion (extracellular to periplasm) (Zn2tex_o)
   Zinc [periplasm] → Zinc [extracellular space]

338. Cadmium (Cd+2) transport via diffusion (extracellular to periplasm) (CD2tex_i)
   Cadmium [extracellular space] → Cadmium [periplasm]
   Genes: phoE or ompF or ompN or ompC

339. Cadmium (Cd+2) transport via diffusion (extracellular to periplasm) (CD2tex_o)
   Cadmium [periplasm] → Cadmium [extracellular space]

340. L-carnitine transport via diffusion (extracellular to periplasm) (CRNtex_i)
   L-Carnitine [extracellular space] → L-Carnitine [periplasm]
   Genes: phoE or ompF or ompN or ompC

341. L-carnitine transport via diffusion (extracellular to periplasm) (CRNtex_o)
   L-Carnitine [periplasm] → L-Carnitine [extracellular space]

342. Cobalt (Co+2) transport via diffusion (extracellular to periplasm) (COBALT2tex_i)
   Co2+ [extracellular space] → Co2+ [periplasm]
   Genes: phoE or ompF or ompN or ompC

343. Cobalt (Co+2) transport via diffusion (extracellular to periplasm) (COBALT2tex_o)
   Co2+ [periplasm] → Co2+ [extracellular space]

344. Deoxyinosine transport via diffusion (extracellular to periplasm) (DINStex_i)
   Deoxyinosine [extracellular space] → Deoxyinosine [periplasm]
   Genes: phoE or ompF or ompN or ompC

345. Deoxyinosine transport via diffusion (extracellular to periplasm) (DINStex_o)
   Deoxyinosine [periplasm] → Deoxyinosine [extracellular space]

346. DIMP transport via diffusion (extracellular to periplasm) (DIMPtex_i)
   DIMP C10H12N4O7P [extracellular space] → DIMP C10H12N4O7P [periplasm]
   Genes: phoE or ompF or ompN or ompC

347. DIMP transport via diffusion (extracellular to periplasm) (DIMPtex_o)
   DIMP C10H12N4O7P [periplasm] → DIMP C10H12N4O7P [extracellular space]

348. Dimethyl sulfide transport via diffusion (extracellular to periplasm) (DMStex_i)
   Dimethyl sulfide [extracellular space] → Dimethyl sulfide [periplasm]
   Genes: phoE or ompF or ompN or ompC

349. Dimethyl sulfide transport via diffusion (extracellular to periplasm) (DMStex_o)
   Dimethyl sulfide [periplasm] → Dimethyl sulfide [extracellular space]

350. Cytosine transport via diffusion (extracellular to periplasm) (CSNtex_i)
   Cytosine [extracellular space] → Cytosine [periplasm]
   Genes: phoE or ompF or ompN or ompC

351. Cytosine transport via diffusion (extracellular to periplasm) (CSNtex_o)
   Cytosine [periplasm] → Cytosine [extracellular space]

352. Cyanate transport via diffusion (extracellular to periplasm) (CYNTtex_i)
   Cyanate [extracellular space] → Cyanate [periplasm]
   Genes: ompC or phoE or ompF or ompN

353. Cyanate transport via diffusion (extracellular to periplasm) (CYNTtex_o)
   Cyanate [periplasm] → Cyanate [extracellular space]

354. Mercury (Hg+2) transport via diffusion (extracellular to periplasm) (HG2tex_i)
   Mercury charged 2 [extracellular space] → Mercury charged 2 [periplasm]
   Genes: phoE or ompF or ompN or ompC

355. Mercury (Hg+2) transport via diffusion (extracellular to periplasm) (HG2tex_o)
   Mercury charged 2 [periplasm] → Mercury charged 2 [extracellular space]

356. Xanthosine transport via diffusion (extracellular to periplasm) (XTSNtex_i)
   Xanthosine [extracellular space] → Xanthosine [periplasm]
   Genes: phoE or ompF or ompN or ompC

357. Xanthosine transport via diffusion (extracellular to periplasm) (XTSNtex_o)
   Xanthosine [periplasm] → Xanthosine [extracellular space]

358. L-cysteine transport via diffusion (extracellular to periplasm) (CYStex_i)
   L-Cysteine [extracellular space] → L-Cysteine [periplasm]
   Genes: phoE or ompF or ompN or ompC

359. L-cysteine transport via diffusion (extracellular to periplasm) (CYStex_o)
   L-Cysteine [periplasm] → L-Cysteine [extracellular space]

360. Cytidine transport via diffusion (extracellular to periplasm) (CYTDtex_i)
   Cytidine [extracellular space] → Cytidine [periplasm]
   Genes: phoE or ompF or ompN or ompC

361. Cytidine transport via diffusion (extracellular to periplasm) (CYTDtex_o)
   Cytidine [periplasm] → Cytidine [extracellular space]

362. LalaDgluMdapDala (pentapeptide) transport via diffusion (extracellular to periplasm) (4PEPTtex_i)
   L-alanine-D-glutamate-meso-2,6-diaminoheptanedioate-D-alanine [extracellular space] → L-alanine-D-glutamate-meso-2,6-diaminoheptanedioate-D-alanine [periplasm]
   Genes: phoE or ompF or ompN or ompC

363. LalaDgluMdapDala (pentapeptide) transport via diffusion (extracellular to periplasm) (4PEPTtex_o)
   L-alanine-D-glutamate-meso-2,6-diaminoheptanedioate-D-alanine [periplasm] → L-alanine-D-glutamate-meso-2,6-diaminoheptanedioate-D-alanine [extracellular space]

364. Dihydroxyacetone transport via diffusion (extracellular to periplasm) (DHAtex_i)
   Dihydroxyacetone [extracellular space] → Dihydroxyacetone [periplasm]
   Genes: phoE or ompF or ompN or ompC

365. Dihydroxyacetone transport via diffusion (extracellular to periplasm) (DHAtex_o)
   Dihydroxyacetone [periplasm] → Dihydroxyacetone [extracellular space]

366. Ethanol transport via diffusion (extracellular to periplasm) (ETOHtex_i)
   Ethanol [extracellular space] → Ethanol [periplasm]
   Genes: phoE or ompF or ompN or ompC

367. Ethanol transport via diffusion (extracellular to periplasm) (ETOHtex_o)
   Ethanol [periplasm] → Ethanol [extracellular space]

368. Decanoate transport via diffusion (extracellular to periplasm) (DCAtex_i)
   Decanoate (n-C10:0) [extracellular space] → Decanoate (n-C10:0) [periplasm]
   Genes: phoE or ompF or ompN or ompC

369. Decanoate transport via diffusion (extracellular to periplasm) (DCAtex_o)
   Decanoate (n-C10:0) [periplasm] → Decanoate (n-C10:0) [extracellular space]